585528.15 (emmamglass/bacterialvaginosis_interactions): Starch and sucrose metabolism
Organism: Gardnerella vaginalis ATCC 14018 = JCM 11026
13 reactions and 18 genes.
The model file names no subsystems; reactions are grouped by the subsystem or pathway that their identifiers have in BiGG, VMH, KEGG or MetaCyc, so a group may be only a fragment of its pathway.
The model names genes by KEGG entries, such as gvg:HMPREF0421_20204. These are probably homologs, not this organism's own genes.

1. Isomaltose 6-alpha-D-glucanohydrolase, EC 3.2.1.10
   Brachiose + H2O ⇌ beta-D-Glucose + ALPHA-D-GLUCOSE  (cytosol)
   Genes: gvg:HMPREF0421_20204

2. Cellobiose Glucohydrolase, EC 3.2.1.21
   CELB + H2O ⇌ 2 beta-D-Glucose  (cytosol)
   Genes: now:GBF35_11770 or noa:BKM31_32915

3. 1,4-beta-D-Glucan glucohydrolase, EC 3.2.1.74
   Cellohexaose + H2O ⇌ Cellopentaose + beta-D-Glucose  (cytosol)

4. 1,4-beta-D-Glucan glucohydrolase, EC 3.2.1.74
   H2O + Cellopentaose ⇌ Cellotetraose + ALPHA-D-GLUCOSE  (cytosol)

5. maltose glucohydrolase, EC 3.2.1.20
   Maltose + H2O ⇌ 2 ALPHA-D-GLUCOSE  (cytosol)
   Genes: aft:BBF96_01660 or bfr:BF1397 or ane:AN27039_2097

6. R06088, EC 3.2.1.20, 3.2.1.26, 3.2.1.48
   H2O + Sucrose ⇌ FRUCTOSE + ALPHA-D-GLUCOSE  (cytosol)
   Genes: aft:BBF96_01660 or bfr:BF1397 or ane:AN27039_2097

7. Maltose:phosphate 1-beta-D-glucosyltransferase, EC 2.4.1.8
   beta-D-Glucose 1-phosphate + ALPHA-D-GLUCOSE → Phosphate + Maltose  (cytosol)
   Genes: cale:FDN13_04460

8. Maltose alpha-D-glucosylmutase, EC 5.4.99.16
   Maltose ⇌ TRHL  (cytosol)
   Genes: gvg:HMPREF0421_20243

9. Hexokinase, EC 2.7.1.1, 2.7.1.4
   ATP + FRUCTOSE ⇌ ADP + H+ + 6-O-phosphonato-beta-D-fructofuranose  (cytosol)
   Genes: gvh:HMPREF9231_0350

10. 1,4-alpha-D-Glucan:orthophosphate alpha-D-glucosyltransferase, EC 2.4.1.1
   Glucose-1-phosphate + Amylose ⇌ Starch + Phosphate  (cytosol)
   Genes: thf:MA03_05655 or gvg:HMPREF0421_20150 or gvg:HMPREF0421_21227 or gvg:HMPREF0421_20237 or gvg:HMPREF0421_20239 or gvg:HMPREF0421_21288

11. beta-D-Glucose 1-phosphate 1,6-phosphomutase, EC 5.4.2.6
   beta-D-Glucose 1-phosphate ⇌ beta-D-Glucose 6-phosphate  (cytosol)
   Genes: mbu:Mbur_1556 or gvg:HMPREF0421_21248 or aarg:Aargi30884_05980

12. D-Glucoside glucohydrolase, EC 3.2.1.21
   D-Glucoside + H2O ⇌ ROH + D-Glucose  (cytosol)
   Genes: now:GBF35_11770 or noa:BKM31_32915

13. 1,4-beta-D-Glucan glucohydrolase, EC 3.2.1.74
   Celloheptaose + H2O ⇌ Cellohexaose + D-Glucose  (cytosol)